Shewanella frigidimarina NCIMB 400 (ModelSEED/ProjectNotebooks): Thiamine metabolism
Organism: Shewanella frigidimarina NCIMB 400
5 reactions and 3 genes.
The model file names no subsystems; reactions are grouped by the subsystem or pathway that their identifiers have in BiGG, VMH, KEGG or MetaCyc, so a group may be only a fragment of its pathway.

reaction | equation | compartment | EC | gene rule | PMID
1-Deoxy-D-xylulose-5-phosphate pyruvate-lyase (carboxylating) | Pyruvate + Glyceraldehyde3-phosphate + H+ -> 1-deoxy-D-xylulose5-phosphate + CO2 | cytosol | 2.2.1.7 | peg_2677 | -
ATP:4-amino-5-hydroxymethyl-2-methylpyrimidine 5-phosphotransferase | ATP + Toxopyrimidine <-> 4-Amino-5-phosphomethyl-2-methylpyrimidine + ADP | cytosol | 2.7.1.49 | peg_2129 | -
ATP:4-amino-2-methyl-5-phosphomethylpyrimidine phosphotransferase | 4-Amino-5-phosphomethyl-2-methylpyrimidine + ATP <-> 4-Amino-2-methyl-5-diphosphomethylpyrimidine + ADP | cytosol | 2.7.4.7 | peg_2129 | -
2-Methyl-4-amino-5-hydroxymethylpyrimidine-diphosphate:4-methyl-5- | 4-Methyl-5--2-phosphoethyl-thiazole + 4-Amino-2-methyl-5-diphosphomethylpyrimidine + H+ <-> Thiamine phosphate + PPi | cytosol | 2.5.1.3 | peg_2129 | -
ATP:thiamin-phosphate phosphotransferase | Thiamine phosphate + ATP <-> ADP + TPP | cytosol | 2.7.4.16 | peg_991 | -